Organism: Homo sapiens
Category: Metabolite Pathway / Metabolic

## Reactions
1. NADH + Dihydroxyacetone phosphate + Hydrogen Ion => NAD + Glycerol 3-phosphate; catalyst: Glycerol-3-phosphate dehydrogenase [NAD(+)], cytoplasmic (GPD1)
2. Palmitoleyl-CoA + Glycerol 3-phosphate => Coenzyme A + LPA(16:1(9Z)/0:0); catalyst: Glycerol-3-phosphate acyltransferase 1, mitochondrial (GPAM)
3. LPA(16:1(9Z)/0:0) + Pentadecanoyl-CoA => Coenzyme A + PA(16:1(9Z)/15:0); catalyst: 1-acyl-sn-glycerol-3-phosphate acyltransferase alpha (AGPAT1)
4. Water + PA(16:1(9Z)/15:0) => DG(16:1(9Z)/15:0/0:0) + Phosphate; catalyst: Phosphatidate phosphatase LPIN1 (LPIN1)
5. Nervonoyl-CoA + DG(16:1(9Z)/15:0/0:0) => Coenzyme A + TG(16:1(9Z)/15:0/24:1(15Z)); catalyst: Diacylglycerol O-acyltransferase 1 (DGAT1)

## Linked pathways
Glycolysis via Dihydroxyacetone phosphate

## Proteins
Glycerol-3-phosphate acyltransferase 1, mitochondrial (GPAM, Q9HCL2); Glycerol-3-phosphate dehydrogenase [NAD(+)], cytoplasmic (GPD1, P21695); 1-acyl-sn-glycerol-3-phosphate acyltransferase alpha (AGPAT1, Q99943); Diacylglycerol O-acyltransferase 1 (DGAT1, O75907); Phosphatidate phosphatase LPIN1 (LPIN1, Q14693)

## Metabolites
Coenzyme A; DG(16:1(9Z)/15:0/0:0); Dihydroxyacetone phosphate; Glycerol 3-phosphate; Hydrogen Ion; LPA(16:1(9Z)/0:0); NAD; NADH; Nervonoyl-CoA; PA(16:1(9Z)/15:0); Palmitoleyl-CoA; Pentadecanoyl-CoA; Phosphate; TG(16:1(9Z)/15:0/24:1(15Z)); Water

## Summary
A triglyceride (TG, triacylglycerol, TAG, or triacylglyceride) is an ester derived from glycerol and three fatty acids. Triglycerides are the main constituents of body fat in humans and other animals, as well as vegetable fat. They are also present in the blood to enable the bidirectional transference of adipose fat and blood glucose from the liver, and are a major component of human skin oils. (Wikipedia) De novo biosynthesis of triglycerides is also known as the phosphatidic acid pathway, and it is mainly associated with the liver and adipose tissue. All membrane-localized enzymes are coloured dark green in the image. First, dihydroxyacetone phosphate (or glycerone phosphate) from glycolysis is used by the cytosolic enzyme glycerol-3-phosphate dehydrogenase [NAD(+)] to synthesize sn-glycerol 3-phosphate. Second, the mitochondrial outer membrane enzyme glycerol-3-phosphate acyltransferase esterifies an acyl-group to the sn-1 position of sn-glycerol 3-phosphate to form 1-acyl-sn-glycerol 3-phosphate (lysophosphatidic acid or LPA). The next three steps are localized to the endoplasmic reticulum membrane. The enzyme 1-acyl-sn-glycerol-3-phosphate acyltransferase converts LPA into phosphatidic acid (1,2-diacyl-sn-glycerol 3-phosphate) by esterifying an acyl-group to the sn-2 position of the glycerol backbone. Next, magnesium-dependent phosphatidate phosphatase catalyzes the conversion of phosphatidic acid into diacylglycerol. Last, the enzyme diacylglycerol O-acyltransferase synthesizes triacylglycerol from diacylglycerol and a fatty acyl-CoA.

## References
PMID 18238778, PMID 21873652, PMID 16214399, PMID 8944226, PMID 24549054, PMID 7772607, PMID 14702039, PMID 17974005

Pathway: De Novo Triacylglycerol Biosynthesis TG(16:1(9Z)/15:0/24:1(15Z)) (SMP0021201, PW022076)